One subsystem of SRR22360833_bin.13 (ParkinsonLab/Chicken_microbiome), a genome-scale metabolic model of an organism or community that the file does not name: 3 reactions and 1 gene.

reaction | equation | compartment | EC | gene rule | PMID
L-Glutamate:ammonia ligase (ADP-forming) | ATP + NH3 + L-Glutamate -> ADP + H+ + Phosphate + L-Glutamine | cytosol | 6.3.1.2 | k141_160998_3_1706 | -
glutamine synthetase, putative | ATP + NH3 + Undecaprenyl-diphospho-N-acetylmuramoyl-(N-acetylglucosamine)-L-alanyl-D-glutamyl-L-lysyl-D-alanyl-D-alanine -> ADP + H+ + Phosphate + Undecaprenyl-diphospho-N-acetylmuramoyl-(N-acetylglucosamine)-L-alanyl-D-glutaminyl-L-lysyl-D-alanyl-D-alanine | cytosol | 6.3.1.2 | k141_160998_3_1706 | -
glutamine synthetase, putative | ATP + NH3 + Undecaprenyl-diphospho-N-acetylmuramoyl--N-acetylglucosamine-L-ala-D-glu-meso-2-6-diaminopimeloyl-D-ala-D-ala -> ADP + H+ + Phosphate + Undecaprenyl-diphospho-N-acetylmuramoyl-(N-acetylglucosamine)-L-alanyl-D-glutaminyl-meso-2,6-diaminopimeloyl-D-alanyl-D-alanine | cytosol | 6.3.1.2 | k141_160998_3_1706 | -

Subsystem: L-glutamine biosynthesis I